One subsystem of SRR9222196.asm1 (Gibbons-Lab/2021_microbiome_course_data), a genome-scale metabolic model of an organism or community that the file does not name: 4 reactions and 3 genes.
The model file names no subsystems; reactions are grouped by the subsystem or pathway that their identifiers have in BiGG, VMH, KEGG or MetaCyc, so a group may be only a fragment of its pathway.

reaction | equation | compartment | EC | gene rule | PMID
Dihydrodipicolinate reductase (NADH) reversible | 2,3-Dihydrodipicolinate + H+ + NADH → NAD+ + 2,3,4,5-Tetrahydrodipicolinate | cytosol | 1.3.1.26 | k141_47_536 | -
L-2,3,4,5-tetrahydrodipicolinate N2-acetyltransferase | Acetyl-CoA + H2O + 2,3,4,5-Tetrahydrodipicolinate ⇌ CoA + N-Acetyl-L-2-amino-6-oxopimelate | cytosol | 2.3.1.-, 2.3.1.89 | k141_47_575 | -
E N-acetyl-L,L-diaminopimelate aminotransferase | L-Glutamate + N-Acetyl-L-2-amino-6-oxopimelate ⇌ 2-Oxoglutarate + N6-Acetyl-LL-2,6-diaminoheptanedioate | cytosol | 2.6.1.- | k141_12_43 | -
N-acetyl-L,L-diaminopimelate deacetylase | H2O + N6-Acetyl-LL-2,6-diaminoheptanedioate ⇌ LL-2,6-Diaminoheptanedioate + Acetate | cytosol | 3.5.1.47 | - | -

Genes: k141_12_43, k141_47_536, k141_47_575

Subsystem: Lysine biosynthesis